Path2Models BMID000000140921: Carbon fixation in photosynthetic organisms
Organism: Pediococcus claussenii (strain ATCC BAA-344 / DSM 14800 / JCM 18046 / KCTC 3811 / P06)
10 reactions and 9 genes.
The model assigns no subsystems; reactions are grouped by the KEGG pathway of their KEGG reaction, so a group may be only a fragment of its pathway. Arrows are two-way because the pipeline did not curate directions.

reaction | equation | compartment | EC | gene rule | PMID
MNXR2184_i: D-fructose-1,6-bisphosphate D-glyceraldehyde-3-phosphate-lyase (glycerone-phosphate-forming) | D-fructofuranose 1,6-bisphosphate(4-) ⇌ D-glyceraldehyde 3-phosphate + glycerone phosphate | intracellular | 4.1.2.13 | PECL_615 | -
MNXR2549_i: D-glyceraldehyde-3-phosphate:NAD+ oxidoreductase (phosphorylating) | H(+) + NADH(2-) + 3-phosphonato-D-glyceroyl phosphate(4-) ⇌ D-glyceraldehyde 3-phosphate + NAD(+) + phosphate | intracellular | 1.2.1.12, 1.2.1.13, 1.2.1.59 | PECL_548 | -
MNXR5115_i: D-glyceraldehyde-3-phosphate aldose-ketose-isomerase | glycerone phosphate ⇌ D-glyceraldehyde 3-phosphate | intracellular | 5.3.1.1 | PECL_550 | -
MNXR2550_i: D-glyceraldehyde-3-phosphate:NADP+ oxidoreductase (phosphorylating) | H(+) + 3-phosphonato-D-glyceroyl phosphate(4-) + NADPH ⇌ NADP(+) + D-glyceraldehyde 3-phosphate + phosphate | intracellular | 1.2.1.13, 1.2.1.59 | PECL_548 | -
MNXR3470_i: (S)-malate:NAD+ oxidoreductase (decarboxylating) | NAD(+) + (S)-malate ⇌ NADH(2-) + CO(2) + pyruvate | intracellular | 1.1.1.38, 1.1.1.39, 1.1.1.40, 4.1.1.3 | PECL_1506 or PECL_251 | -
MNXR2186_i: Sedoheptulose 1,7-bisphosphate D-glyceraldehyde-3-phosphate-lyase | D-erythrose 4-phosphate(2-) + glycerone phosphate ⇌ sedoheptulose 1,7-bisphosphate(4-) | intracellular | 4.1.2.-, 4.1.2.13 | PECL_615 | -
MNXR4189_i: ATP:3-phospho-D-glycerate 1-phosphotransferase | 3-phosphonato-D-glyceroyl phosphate(4-) + ADP ⇌ 3-phospho-D-glycerate + ATP | intracellular | 2.7.2.3 | PECL_549 | -
MNXR4653_i: D-Ribulose-5-phosphate 3-epimerase | D-xylulose 5-phosphate(2-) ⇌ D-ribulose 5-phosphate(2-) | intracellular | 5.1.3.1 | PECL_1046 | -
MNXR55894_i: D-ribose-5-phosphate aldose-ketose-isomerase | D-ribulose 5-phosphate(2-) ⇌ D-ribose 5-phosphate | intracellular | 5.3.1.20, 5.3.1.6 | PECL_372 | -
MNXR39683_i: D-Fructose-1,6-bisphosphate 1-phosphohydrolase | H2O + D-fructofuranose 1,6-bisphosphate(4-) ⇌ beta-D-fructofuranose 6-phosphate(2-) + phosphate | intracellular | 3.1.3.11 | PECL_893 | -

Genes: PECL_615, PECL_548, PECL_550, PECL_549, PECL_372, PECL_1046, PECL_1506, PECL_251, PECL_893